Galactose metabolism in Saccharomyces cerevisiae S288C
Subsystem of The Consensus Genome-Scale Metabolic Model of Yeast (SchubertP/DeleteriousGenes), a genome-scale metabolic model of Saccharomyces cerevisiae S288C. It holds 10 reactions and 5 genes.

reaction | equation | compartment | EC | gene rule | PMID
ATP:alpha-D-galactose 1-phosphotransferase | ATP + alpha-D-Galactose => ADP + alpha-D-galactose 1-phosphate + H+ | cytoplasm | - | GAL3 [YDR009W] | -
galactose-1-phosphate uridylyltransferase | alpha-D-galactose 1-phosphate + H+ + UTP => diphosphate + UDP-D-galactose | cytoplasm | 2.7.7.12 | GAL7 [YBR018C] | -
UDPglucose 4-epimerase | UDP-D-glucose <=> UDP-D-galactose | cytoplasm | 5.1.3.2, 5.1.3.3 | GAL10 [YBR019C] | -
UDPglucose--hexose-1-phosphate uridylyltransferase | alpha-D-galactose 1-phosphate + UDP-D-glucose => D-glucose 1-phosphate + UDP-D-galactose | cytoplasm | 2.7.7.12 | GAL7 [YBR018C] | -
UTP-glucose-1-phosphate uridylyltransferase | D-glucose 1-phosphate + H+ + UTP <=> diphosphate + UDP-D-glucose | cytoplasm | 2.7.7.9 | UGP1 [YKL035W] | 7588797
a-galactosidase (stachyose) | H2O + stachyose => D-galactose + raffinose | cytoplasm | 3.2.1.22 | - | -
galactokinase | ATP + D-galactose => ADP + alpha-D-galactose 1-phosphate + H+ | cytoplasm | 2.7.1.6 | GAL1 [YBR020W] | -
ATP:D-tagatose 6-phosphotransferase | ATP + D-tagatose => ADP + H+ + D-tagatofuranose 6-phosphate | cytoplasm | 2.7.1.101 | - | -
D-tagatose 6-phosphate 4-epimerase | D-tagatofuranose 6-phosphate <=> D-fructose 6-phosphate | cytoplasm | - | - | -
stachyose synthase | sucrose + stachyose => 2 raffinose | cytoplasm | 2.4.1.- | - | -